One subsystem of AGORA2 Helicobacter pylori HUP B14, a genome-scale metabolic model of Helicobacter pylori HUP B14, version 2.01: 7 reactions and 8 genes.
Reactions are grouped by the subsystem they have in other AGORA2 strains.

1. glutamate racemase, EC 5.1.1.3
   D-Glutamate ⇌ L-glutamate  (cytoplasm)
   Genes: 1163743.3.810.peg
   MetaNetX MNXR31606

2. ATP:L-glutamate 1-phosphotransferase
   ATP + L-glutamate + H+ ⇌ ADP + L-Glutamyl 1-phosphate  (cytoplasm)
   Genes: HPB14_RS06435 or WP_000880055.1

3. Glutamine Synthetase, EC 6.3.1.2
   ATP + L-glutamate + Ammonium → ADP + L-glutamine + H+ + phosphate  (cytoplasm)
   Genes: 1163743.3.826_18.peg
   Rhea 16172; KEGG R00253; MetaNetX MNXR100024

4. Glutamate Decarboxylase, EC 4.1.1.15
   L-glutamate + H+ → 4-Aminobutanoate + CO2  (cytoplasm)
   Genes: WP_001158567.1 or HPB14_RS04800
   Rhea 17788; KEGG R00261; MetaNetX MNXR95942

5. glutamate dehydrogenase (NADP), EC 1.4.1.4
   L-glutamate + H2O + NADP+ ⇌ 2-Oxoglutarate + H+ + NADPH + Ammonium  (cytoplasm)
   Genes: 1163743.3.1034_8.peg
   MetaNetX MNXR82980

6. 1-pyrroline-5-carboxylate dehydrogenase, EC 1.5.1.12
   1-Pyrroline-5-carboxylate + 2 H2O + NAD+ → L-glutamate + H+ + NADH  (cytoplasm)
   Genes: HPB14_RS00280
   MetaNetX MNXR69619

7. 1-pyrroline-5-carboxylate dehydrogenase, EC 1.5.1.12
   L-Glutamate 5-semialdehyde + H2O + NAD+ → L-glutamate + 2 H+ + NADH  (cytoplasm)
   Genes: HPB14_RS00280
   MetaNetX MNXR32297

Genes: HPB14_RS06435, WP_000880055.1, 1163743.3.826_18.peg, WP_001158567.1, HPB14_RS04800, 1163743.3.1034_8.peg, 1163743.3.810.peg, HPB14_RS00280

Subsystem: Glutamate metabolism